ATP-driven transport in an organism or community that the file does not name
Subsystem of 1252 (emmaatlls/git_repository_emma), a genome-scale metabolic model of an organism or community that the file does not name. It holds 10 reactions and 3 genes.
The model file names no subsystems; reactions are grouped by the subsystem or pathway that their identifiers have in BiGG, VMH, KEGG or MetaCyc, so a group may be only a fragment of its pathway.

1. L-arginine transport via ABC system (ARGabc), EC 3.6.3.21
   L-Arginine [extracellular space] + ATP [cytosol] + H2O [cytosol] -> ADP [cytosol] + L-Arginine [cytosol] + H+ [cytosol] + Phosphate [cytosol]
   Genes: JKJOLH_03484

2. L-asparagine transport via ABC system (ASNabc)
   L-Asparagine [extracellular space] + ATP [cytosol] + H2O [cytosol] -> ADP [cytosol] + L-Asparagine [cytosol] + H+ [cytosol] + Phosphate [cytosol]
   Genes: JKJOLH_03484

3. Glycine transport via ABC system (GLYabc)
   ATP [cytosol] + Glycine [extracellular space] + H2O [cytosol] -> ADP [cytosol] + Glycine [cytosol] + H+ [cytosol] + Phosphate [cytosol]
   Genes: JKJOLH_03484

4. L-lysine transport via ABC system (LYSabc), EC 3.6.3.21
   ATP [cytosol] + H2O [cytosol] + L-Lysine [extracellular space] -> ADP [cytosol] + H+ [cytosol] + L-Lysine [cytosol] + Phosphate [cytosol]
   Genes: JKJOLH_03484

5. NAabc
   ATP [cytosol] + H2O [cytosol] + Sodium [extracellular space] -> ADP [cytosol] + H+ [cytosol] + Sodium [cytosol] + Phosphate [cytosol]
   Genes: JKJOLH_02398

6. PHEabc
   ATP [cytosol] + H2O [cytosol] + L-Phenylalanine [extracellular space] -> ADP [cytosol] + H+ [cytosol] + L-Phenylalanine [cytosol] + Phosphate [cytosol]
   Genes: JKJOLH_03484

7. L-serine transport via ABC system (SERabc)
   ATP [cytosol] + H2O [cytosol] + L-Serine [extracellular space] -> ADP [cytosol] + H+ [cytosol] + Phosphate [cytosol] + L-Serine [cytosol]
   Genes: JKJOLH_03484

8. L-threonine transport via ABC system (THRabc)
   ATP [cytosol] + H2O [cytosol] + L-Threonine [extracellular space] -> ADP [cytosol] + H+ [cytosol] + Phosphate [cytosol] + L-Threonine [cytosol]
   Genes: JKJOLH_03208 or JKJOLH_03484

9. TRPabc
   ATP [cytosol] + H2O [cytosol] + L-Tryptophan [extracellular space] -> ADP [cytosol] + H+ [cytosol] + Phosphate [cytosol] + L-Tryptophan [cytosol]
   Genes: JKJOLH_03484

10. TYRabc
   ATP [cytosol] + H2O [cytosol] + L-Tyrosine [extracellular space] -> ADP [cytosol] + H+ [cytosol] + Phosphate [cytosol] + L-Tyrosine [cytosol]
   Genes: JKJOLH_03484